One subsystem of KBase model GCF_000172635.2, a genome-scale metabolic model of Alteromonas macleodii ATCC 27126: 3 reactions and 8 genes.
The model file names no subsystems; reactions are grouped by the subsystem or pathway that their identifiers have in BiGG, VMH, KEGG or MetaCyc, so a group may be only a fragment of its pathway.

1. ATP:glycerol 3-phosphotransferase, EC 2.7.1.30
   ATP + Glycerol <=> ADP + H+ + Glycerol-3-phosphate  (cytosol)
   Genes: MASE_RS00935

2. Glycerol:NAD+ oxidoreductase, EC 1.1.1.-, 1.1.1.1, 1.1.1.21
   NAD + Glycerol <=> NADH + H+ + D-Glyceraldehyde  (cytosol)
   Genes: MASE_RS06835 and MASE_RS01350 and MASE_RS02430 and MASE_RS06555 and MASE_RS08305

3. D-Glyceraldehyde:NAD+ oxidoreductase, EC 1.2.1.3
   H2O + NAD + D-Glyceraldehyde => NADH + 2 H+ + Glycerate  (cytosol)
   Genes: MASE_RS02125 and MASE_RS15505

Genes: MASE_RS00935, MASE_RS06835, MASE_RS01350, MASE_RS02430, MASE_RS06555, MASE_RS08305, MASE_RS02125, MASE_RS15505

Subsystem: Glycerolipid metabolism